L-tryptophan degradation VIII (to tryptophol) in Nostoc punctiforme
Subsystem of Nostoc-punctiforme (paromita98/RECONSTRUCTION-OF-GENOME-SCALE-METABOLIC-MODEL), a genome-scale metabolic model of Nostoc punctiforme. It holds 6 reactions and 1 gene.

1. L-Tryptophan:2-oxoglutarate aminotransferase (rxn00483_c0), EC 2.6.1.1, 2.6.1.57, 2.6.1.27
   2-Oxoglutarate + L-Tryptophan <=> L-Glutamate + Indolepyruvate  (cytosol)
   Genes: NC_010628_1_241149_239992
   KEGG R00684; MetaNetX MNXR104947

2. 5-Hydroxy-L-tryptophan:2-oxoglutarate aminotransferase (rxn01947_c0), EC 2.6.1.1, 2.6.1.57, 2.6.1.27
   2-Oxoglutarate + 5-Hydroxy-L-tryptophan <=> L-Glutamate + 5-Hydroxyindolepyruvate  (cytosol)
   Genes: NC_010628_1_241149_239992
   MetaNetX MNXR107675

3. L-Tryptophan:phenylpyruvate aminotransferase (rxn01002_c0), EC 2.6.1.28
   L-Tryptophan + Phenylpyruvate <=> Indolepyruvate + L-Phenylalanine  (cytosol)
   MetaNetX MNXR106959

4. methionine--phenylpyruvate transaminase (rxn11200_c0), EC 2.6.1.28
   L-Phenylalanine + 4-methylthio 2-oxobutyrate <=> L-Methionine + Phenylpyruvate  (cytosol)
   MetaNetX MNXR122008

5. 3-(indol-3-yl)pyruvate carboxy-lyase [(2-indol-3-yl)acetaldehyde-forming] (rxn01450_c0), EC 4.1.1.74
   H+ + Indolepyruvate => CO2 + Indoleacetaldehyde  (cytosol)
   KEGG R01974; MetaNetX MNXR100837

6. indole-3-ethanol:NAD+ oxidoreductase (rxn01938_c0), EC 1.1.1.190
   NAD + Tryptophol <=> H+ + NADH + Indoleacetaldehyde  (cytosol)
   KEGG R02679; MetaNetX MNXR95724